84112.3 (emmamglass/Bacterial_Pathogens_GENRE_Database): Sulfur metabolism
Organism: Eggerthella lenta
6 reactions and 47 genes.
The model file names no subsystems; reactions are grouped by the subsystem or pathway that their identifiers have in BiGG, VMH, KEGG or MetaCyc, so a group may be only a fragment of its pathway.
The model names genes by KEGG entries, such as lpv:HYN51_07055. These are probably homologs, not this organism's own genes.

1. dimethyl sulfide:menaquinone oxidoreductase, EC 1.8.5.3
   Methyl sulfide + H2O + mql7 <-> DMSO + Menaquinol  (cytosol)
   Genes: lpv:HYN51_07055 or hsn:DV733_15210 or hvo:HVO_B0363 or bto:WQG_10790 or baci:B1NLA3E_19165 or kmi:VW41_07160 or hmu:Hmuk_3264 or cui:AFK65_09730 or vaf:D1115_21320 or aeq:AEQU_0195 or enl:A3UG_07500 or dhd:Dhaf_1277 or mta:Moth_1388 or ddh:Desde_1874 or asu:Asuc_1521 or aeq:AEQU_0197 or ele:Elen_0464 or ppr:PBPRB0329 or ele:Elen_0463 or hhsr:HSR6_0501 or halq:Hrr1229_017710 or hme:HFX_2209 or ele:Elen_0466 or hale:G3A49_07265 or mann:GM695_10070 or hab:SG26_16945 or rge:RGE_20300 or ele:Elen_0423 or hlc:CHINAEXTREME20680 or pmib:BB2000_1210 or hala:Hrd1104_12380 or pul:NT08PM_1635 or ele:Elen_2790 or sth:STH2330

2. alkanesulfonate, reduced-FMN:oxygen oxidoreductase, EC 1.14.14.5
   Alkanesulfonate + O2 + FMNH2 <-> RCHO + H2O + FMN + Sulfite  (cytosol)
   Genes: cfon:HZU75_16575

3. Sulfite:ferricytochrome-c oxidoreductase, EC 1.8.2.1
   Sulfite + H2O + 2 Cytochrome c3+ <-> Sulfate + 3 H+ + 2 Cytochrome c2+  (cytosol)
   Genes: axy:AXYL_00293 or achr:C2U31_06505 or brk:CWS35_38115 or ais:BUW96_27210 or cup:BKK80_31025 or amim:MIM_c12620 or cuh:BJN34_25440 or drg:H9K76_00570 or miv:C4E04_02845

4. Sulfite oxidase, EC 1.8.3.1
   H2O + O2 + Sulfite -> H2O2 + Sulfate + H+  (cytosol)
   Genes: mur:EQY75_08265

5. Phosphoadenylyl-Sulfate Reductase (Thioredoxin), EC 1.8.4.8
   3-phosphoadenylylsulfate + trdrd <-> Adenosine 3-5-bisphosphate + H+ + Sulfite + trdox  (cytosol)
   Genes: tuz:TUZN_0661

6. 3'-Phospho-5'-Adenylyl Sulfate 3'-Phosphohydrolase, EC 3.1.3.7
   H2O + 3-phosphoadenylylsulfate -> Phosphate + APS  (cytosol)
   Genes: ele:Elen_1808

Genes: lpv:HYN51_07055, hsn:DV733_15210, hvo:HVO_B0363, bto:WQG_10790, baci:B1NLA3E_19165, kmi:VW41_07160, hmu:Hmuk_3264, cui:AFK65_09730, vaf:D1115_21320, aeq:AEQU_0195, enl:A3UG_07500, dhd:Dhaf_1277, mta:Moth_1388, ddh:Desde_1874, asu:Asuc_1521, aeq:AEQU_0197, ele:Elen_0464, ppr:PBPRB0329, ele:Elen_0463, hhsr:HSR6_0501, halq:Hrr1229_017710, hme:HFX_2209, ele:Elen_0466, hale:G3A49_07265, mann:GM695_10070, hab:SG26_16945, rge:RGE_20300, ele:Elen_0423, hlc:CHINAEXTREME20680, pmib:BB2000_1210, hala:Hrd1104_12380, pul:NT08PM_1635, ele:Elen_2790, sth:STH2330, axy:AXYL_00293, achr:C2U31_06505, brk:CWS35_38115, ais:BUW96_27210, cup:BKK80_31025, amim:MIM_c12620, cuh:BJN34_25440, drg:H9K76_00570, miv:C4E04_02845, cfon:HZU75_16575, ele:Elen_1808, mur:EQY75_08265, tuz:TUZN_0661